glycolysis I (from glucose 6-phosphate) in Enterococcus faecalis
Subsystem of KB1 (AGStecher/OMM12-Resource), a genome-scale metabolic model of Enterococcus faecalis. It holds 43 reactions and 14 genes.

1. 2-phospho-D-glycerate hydro-lyase (phosphoenolpyruvate-forming) (rxn00459_c0), EC 4.2.1.11
   2-Phospho-D-glycerate <-> H2O + Phosphoenolpyruvate  (cytosol)
   Genes: QQR12477_1

2. ATP:pyruvate 2-O-phosphotransferase (rxn00148_c0), EC 2.7.1.40
   H+ + ADP + Phosphoenolpyruvate -> Pyruvate + ATP  (cytosol)
   Genes: QQR11745_1

3. ATP:pyruvate,water phosphotransferase (rxn00147_c0), EC 2.7.9.2
   H2O + Pyruvate + ATP -> Phosphate + 3 H+ + AMP + Phosphoenolpyruvate  (cytosol)

4. GTP:pyruvate 2-O-phosphotransferase (rxn00304_c0), EC 2.7.1.40
   H+ + Phosphoenolpyruvate + GDP -> Pyruvate + GTP  (cytosol)
   Genes: QQR11745_1

5. CTP:pyruvate 2-O-phosphotransferase (rxn00411_c0), EC 2.7.1.40
   H+ + Phosphoenolpyruvate + CDP -> Pyruvate + CTP  (cytosol)
   Genes: QQR11745_1

6. CTP:D-fructose-6-phosphate 1-phosphotransferase (rxn00554_c0), EC 2.7.1.11
   CTP + D-fructose-6-phosphate -> H+ + CDP + D-fructose-1,6-bisphosphate  (cytosol)
   Genes: QQR11744_1

7. D-Fructose-1,6-bisphosphate 1-phosphohydrolase (rxn00549_c0), EC 3.1.3.11
   H2O + D-fructose-1,6-bisphosphate -> Phosphate + D-fructose-6-phosphate  (cytosol)
   Genes: QQR12130_1

8. ATP:D-fructose-6-phosphate 1-phosphotransferase (rxn00545_c0), EC 2.7.1.11
   ATP + D-fructose-6-phosphate -> H+ + ADP + D-fructose-1,6-bisphosphate  (cytosol)
   Genes: QQR11744_1

9. D-fructose-1,6-bisphosphate D-glyceraldehyde-3-phosphate-lyase (glycerone-phosphate-forming) (rxn00786_c0), EC 4.1.2.13, 4.1.2.7
   D-fructose-1,6-bisphosphate <-> Glycerone-phosphate + Glyceraldehyde3-phosphate  (cytosol)
   Genes: QQR11901_1

10. D-glyceraldehyde-3-phosphate aldose-ketose-isomerase (rxn00747_c0), EC 5.3.1.1
   Glyceraldehyde3-phosphate <-> Glycerone-phosphate  (cytosol)
   Genes: QQR12478_1

11. Sedoheptulose 1,7-bisphosphate D-glyceraldehyde-3-phosphate-lyase (rxn01334_c0), EC 4.1.2.13, 4.1.2.7
   Sedoheptulose 1,7-bisphosphate <-> Glycerone-phosphate + D-Erythrose4-phosphate  (cytosol)
   Genes: QQR11901_1

12. D-Fructose 1-phosphate D-glyceraldehyde-3-phosphate-lyase (rxn01870_c0), EC 4.1.2.13, 4.1.2.7
   D-fructose-1-phosphate <-> Glycerone-phosphate + D-Glyceraldehyde  (cytosol)
   Genes: QQR11901_1

13. beta-D-fructose-1,6-bisphosphate D-glyceraldehyde-3-phosphate-lyase (glycerone-phosphate-forming) (rxn15116_c0), EC 4.1.2.13, 4.1.2.7
   1,6-di-O-phosphonato-beta-D-fructofuranose <-> Glycerone-phosphate + Glyceraldehyde3-phosphate  (cytosol)
   Genes: QQR11901_1

14. D-Glyceraldehyde-3-phosphate:NAD+ oxidoreductase(phosphorylating) (rxn00781_c0), EC 1.2.1.12
   Phosphate + NAD + Glyceraldehyde3-phosphate <-> H+ + NADH + 1,3-Bisphospho-D-glycerate  (cytosol)
   Genes: QQR12153_1 or QQR12480_1

15. ATP:3-phospho-D-glycerate 1-phosphotransferase (rxn01100_c0), EC 2.7.2.3
   ATP + 3-Phosphoglycerate <-> ADP + 1,3-Bisphospho-D-glycerate  (cytosol)
   Genes: QQR12479_1

16. UTP:D-fructose-6-phosphate 1-phosphotransferase (rxn00556_c0), EC 2.7.1.11
   UTP + D-fructose-6-phosphate -> H+ + UDP + D-fructose-1,6-bisphosphate  (cytosol)
   Genes: QQR11744_1

17. ITP:D-fructose-6-phosphate 1-phosphotransferase (rxn00557_c0), EC 2.7.1.11
   ITP + D-fructose-6-phosphate -> H+ + IDP + D-fructose-1,6-bisphosphate  (cytosol)
   Genes: QQR11744_1

18. ITP:pyruvate 2-O-phosphotransferase (rxn00517_c0), EC 2.7.1.40
   H+ + Phosphoenolpyruvate + IDP -> Pyruvate + ITP  (cytosol)
   Genes: QQR11745_1

19. ITP:Sedoheptulose 7-phosphate 1-phosphotransferase (rxn01348_c0), EC 2.7.1.11
   ITP + Sedoheptulose7-phosphate -> H+ + IDP + Sedoheptulose 1,7-bisphosphate  (cytosol)
   Genes: QQR11744_1

20. ITP:D-Tagatose 6-phosphate 1-phosphotransferase (rxn02317_c0), EC 2.7.1.11
   ITP + D-Tagatose 6-phosphate -> H+ + IDP + D-Tagatose 1,6-biphosphate  (cytosol)
   Genes: QQR11744_1

21. ITP:D-fructose-6-phosphate 1-phosphotransferase (rxn15066_c0), EC 2.7.1.11
   ITP + 6-O-phosphonato-beta-D-fructofuranose -> H+ + IDP + 1,6-di-O-phosphonato-beta-D-fructofuranose  (cytosol)
   Genes: QQR11744_1

22. beta-D-Fructose 1,6-bisphosphate 1-phosphohydrolase (rxn15494_c0), EC 3.1.3.11
   H2O + 1,6-di-O-phosphonato-beta-D-fructofuranose -> Phosphate + 6-O-phosphonato-beta-D-fructofuranose  (cytosol)
   Genes: QQR12130_1

23. CTP:D-fructose-6-phosphate 1-phosphotransferase (rxn15063_c0), EC 2.7.1.11
   CTP + 6-O-phosphonato-beta-D-fructofuranose -> H+ + CDP + 1,6-di-O-phosphonato-beta-D-fructofuranose  (cytosol)
   Genes: QQR11744_1

24. Fructose-bisphosphatase (rxn33589_c0), EC 3.1.3.11
   H2O + 1,6-di-O-phosphonato-beta-D-fructofuranose -> Phosphate + D-fructose-6-phosphate  (cytosol)
   Genes: QQR12130_1

25. D-glucose-6-phosphate aldose-ketose-isomerase (rxn00558_c0), EC 5.3.1.9
   D-glucose-6-phosphate <-> D-fructose-6-phosphate  (cytosol)
   Genes: QQR12115_1

26. beta-D-Glucose 6-phosphate ketol-isomerase (rxn02380_c0), EC 5.3.1.9
   beta-D-Glucose 6-phosphate <-> D-fructose-6-phosphate  (cytosol)
   Genes: QQR12115_1

27. UTP:D-fructose-6-phosphate 1-phosphotransferase (rxn15065_c0), EC 2.7.1.11
   UTP + 6-O-phosphonato-beta-D-fructofuranose -> H+ + UDP + 1,6-di-O-phosphonato-beta-D-fructofuranose  (cytosol)
   Genes: QQR11744_1

28. alpha-D-Glucose 6-phosphate ketol-isomerase (rxn15364_c0), EC 5.3.1.9
   6-O-phosphonato-alpha-D-glucopyranose <-> 6-O-phosphonato-beta-D-fructofuranose  (cytosol)
   Genes: QQR12115_1

29. ATP:D-fructose-6-phosphate 1-phosphotransferase (rxn15493_c0), EC 2.7.1.11
   ATP + 6-O-phosphonato-beta-D-fructofuranose -> H+ + ADP + 1,6-di-O-phosphonato-beta-D-fructofuranose  (cytosol)
   Genes: QQR11744_1

30. CTP:Sedoheptulose 7-phosphate 1-phosphotransferase (rxn01346_c0), EC 2.7.1.11
   CTP + Sedoheptulose7-phosphate -> H+ + CDP + Sedoheptulose 1,7-bisphosphate  (cytosol)
   Genes: QQR11744_1

31. CTP:D-Tagatose 6-phosphate 1-phosphotransferase (rxn02315_c0), EC 2.7.1.11
   CTP + D-Tagatose 6-phosphate -> H+ + CDP + D-Tagatose 1,6-biphosphate  (cytosol)
   Genes: QQR11744_1

32. UTP:pyruvate 2-O-phosphotransferase (rxn00460_c0), EC 2.7.1.40
   H+ + UDP + Phosphoenolpyruvate -> Pyruvate + UTP  (cytosol)
   Genes: QQR11745_1

33. UTP:Sedoheptulose 7-phosphate 1-phosphotransferase (rxn01347_c0), EC 2.7.1.11
   UTP + Sedoheptulose7-phosphate -> H+ + UDP + Sedoheptulose 1,7-bisphosphate  (cytosol)
   Genes: QQR11744_1

34. UTP:D-Tagatose 6-phosphate 1-phosphotransferase (rxn02316_c0), EC 2.7.1.11
   UTP + D-Tagatose 6-phosphate -> H+ + UDP + D-Tagatose 1,6-biphosphate  (cytosol)
   Genes: QQR11744_1

35. dATP:pyruvate 2-O-phosphotransferase (rxn00840_c0), EC 2.7.1.40
   H+ + Phosphoenolpyruvate + dADP -> Pyruvate + dATP  (cytosol)
   Genes: QQR11745_1

36. dGTP:pyruvate 2-O-phosphotransferase (rxn01354_c0), EC 2.7.1.40
   H+ + Phosphoenolpyruvate + dGDP -> Pyruvate + dGTP  (cytosol)
   Genes: QQR11745_1

37. NTP:pyruvate O2-phosphotransferase (rxn01667_c0), EC 2.7.1.40
   H+ + Phosphoenolpyruvate + NDP -> Pyruvate + NTP  (cytosol)
   Genes: QQR11745_1

38. 2,3-bisphospho-D-glycerate 2-phosphohydrolase (rxn01104_c0), EC 5.4.2.11, 3.1.3.13
   H2O + DPG -> Phosphate + 2 H+ + 3-Phosphoglycerate  (cytosol)
   Genes: QQR11028_1

39. 2-Phospho-D-glycerate 2,3-phosphomutase (rxn01106_c0), EC 5.4.2.11, 3.1.3.13
   2-Phospho-D-glycerate <-> 3-Phosphoglycerate  (cytosol)
   Genes: QQR11028_1

40. ATP:Sedoheptulose 7-phosphate 1-phosphotransferase (rxn01343_c0), EC 2.7.1.11
   ATP + Sedoheptulose7-phosphate -> H+ + ADP + Sedoheptulose 1,7-bisphosphate  (cytosol)
   Genes: QQR11744_1

41. alpha-D-Glucose 6-phosphate ketol-isomerase (rxn01977_c0), EC 5.3.1.9
   D-glucose-6-phosphate <-> beta-D-Glucose 6-phosphate  (cytosol)
   Genes: QQR12115_1

42. ATP:D-tagatose-6-phosphate 1-phosphotransferase (rxn02314_c0), EC 2.7.1.11
   ATP + D-Tagatose 6-phosphate -> H+ + ADP + D-Tagatose 1,6-biphosphate  (cytosol)
   Genes: QQR11396_1 or QQR11467_1 or QQR11744_1 or QQR12408_1

43. 3-Phospho-D-erythronate hydro-lyase (rxn02936_c0), EC 4.2.1.11
   3-Phospho-D-erythronate <-> H2O + Phosphoenol-4-deoxy-3-tetrulosonate  (cytosol)
   Genes: QQR12477_1

Genes: QQR11745_1, QQR12477_1, QQR11744_1, QQR12130_1, QQR12115_1, QQR12478_1, QQR12153_1, QQR12480_1, QQR11901_1, QQR12479_1, QQR11028_1, QQR11396_1, QQR11467_1, QQR12408_1